Glycerophospholipid metabolism in Anabaena cylindrica (strain ATCC 27899 / PCC 7122)
Subsystem of Path2Models BMID000000142405, a genome-scale metabolic model of Anabaena cylindrica (strain ATCC 27899 / PCC 7122). It holds 11 reactions and 9 genes.
The model assigns no subsystems; reactions are grouped by the KEGG pathway of their KEGG reaction, so a group may be only a fragment of its pathway. Arrows are two-way because the pipeline did not curate directions.

- H2O + sn-glycero-3-phosphoethanolamine zwitterion <-> H(+) + ethanolamine + sn-glycerol 3-phosphate(2-) in the intracellular. sn-Glycero-3-phosphoethanolamine glycerophosphohydrolase (EC 3.1.4.2, 3.1.4.46), encoded by Anacy_3191 or Anacy_4974.
- CoA + 1-acyl-sn-glycerol 3-phosphate <-> acyl-CoA + sn-glycerol 3-phosphate(2-) in the intracellular. acyl-CoA:sn-glycerol-3-phosphate 1-O-acyltransferase (EC 2.3.1.15), encoded by Anacy_4929 or Anacy_5181.
- a 1,2-diacylglycerol-3-phosphate + CoA <-> 1-acyl-sn-glycerol 3-phosphate + acyl-CoA in the intracellular. acyl-CoA:1-acyl-sn-glycerol-3-phosphate 2-O-acyltransferase (EC 2.3.1.51), encoded by Anacy_5187.
- H(+) + NADH(2-) + glycerone phosphate <-> sn-glycerol 3-phosphate(2-) + NAD(+) in the intracellular. sn-Glycerol-3-phosphate:NAD+ 2-oxidoreductase (EC 1.1.1.261, 1.1.1.8, 1.1.1.94), encoded by Anacy_2896.
- H(+) + NADPH + glycerone phosphate <-> NADP(+) + sn-glycerol 3-phosphate(2-) in the intracellular. sn-Glycerol-3-phosphate:NADP+ 2-oxidoreductase (EC 1.1.1.261, 1.1.1.94), encoded by Anacy_2896.
- H2O + L-alpha-glycerophosphocholine <-> H(+) + sn-glycerol 3-phosphate(2-) + choline in the intracellular. sn-Glycero-3-phosphocholine glycerophosphohydrolase (EC 3.1.4.2, 3.1.4.46), encoded by Anacy_3191 or Anacy_4974.
- H(+) + CMP + 3-(3-sn-phosphatidyl)-sn-glycerol 1-phosphate <-> a CDP-diacylglycerol + sn-glycerol 3-phosphate(2-) in the intracellular. CDP-diacylglycerol:sn-glycerol-3-phosphate 3-phosphatidyltransferase (EC 2.7.8.5), encoded by Anacy_1611.
- H(+) + diphosphate(3-) + a CDP-diacylglycerol <-> H(+) + a 1,2-diacylglycerol-3-phosphate + CTP(3-) in the intracellular. CTP:phosphatidate cytidyltransferase (EC 2.7.7.41), encoded by Anacy_2654.
- H(+) + a 1,2-diacylglycerol-3-phosphate + ADP <-> ATP + 1,2-diacyl-sn-glycerol in the intracellular. ATP:1,2-diacylglycerol 3-phosphotransferase (EC 2.7.1.107), encoded by Anacy_4671.
- 1,2-diacyl-sn-glycerol + phosphate <-> a 1,2-diacylglycerol-3-phosphate + H2O in the intracellular. 1,2-diacyl-sn-glycerol 3-phosphate phosphohydrolase (EC 3.1.3.4, 3.1.3.81), encoded by Anacy_4671.
- H(+) + a 1,2-diacylglycerol-3-phosphate + CDP <-> 1,2-diacyl-sn-glycerol + CTP(3-) in the intracellular. CTP:1,2-diacyl-sn-glycerol 3-phosphotransferase (EC 2.7.1.174), encoded by Anacy_4671.

Genes: Anacy_5187, Anacy_4929, Anacy_5181, Anacy_4671, Anacy_3191, Anacy_4974, Anacy_2896, Anacy_2654, Anacy_1611